Path2Models BMID000000141919: C5-Branched dibasic acid metabolism
Organism: Ralstonia pickettii (strain 12J)
5 reactions and 12 genes.
The model assigns no subsystems; reactions are grouped by the KEGG pathway of their KEGG reaction, so a group may be only a fragment of its pathway. Arrows are two-way because the pipeline did not curate directions.

- H2O + citraconate(2-) ⇌ D-erythro-3-methylmalate(2-) in the intracellular. R03898 (EC 4.2.1.35), encoded by Rpic_1381 or Rpic_1382 or Rpic_2144 or Rpic_2145.
- NADH(2-) + CO(2) + 2-oxobutanoate ⇌ D-erythro-3-methylmalate(2-) + NAD(+) in the intracellular. (2R,3S)-3-methylmalate:NAD+ oxidoreductase (EC 1.1.1.85, 1.1.1.n5), encoded by Rpic_2143.
- H2O + citraconate(2-) ⇌ D-citramalate(2-) in the intracellular. (R)-2-Methylmalate hydro-lyase (EC 4.2.1.35), encoded by Rpic_1381 or Rpic_1382 or Rpic_2144 or Rpic_2145.
- H(+) + 2 pyruvate ⇌ CO(2) + 2-acetyllactate in the intracellular. pyruvate:pyruvate acetaldehydetransferase (decarboxylating) (EC 2.2.1.6, 4.1.3.18), encoded by Rpic_1228 or Rpic_2227 or Rpic_2228 or MetaCyc_GH94_2258_MONOMER or MetaCyc_GH94_2259_MONOMER.
- CoA + itaconate(2-) + ATP ⇌ itaconyl-CoA(5-) + ADP + phosphate in the intracellular. Itaconate:CoA ligase (ADP-forming) (EC 6.2.1.5), encoded by Rpic_0474 or Rpic_0475.

Genes: Rpic_1381, Rpic_1382, Rpic_2144, Rpic_2145, Rpic_2143, Rpic_1228, Rpic_2227, Rpic_2228, MetaCyc_GH94_2258_MONOMER, MetaCyc_GH94_2259_MONOMER, Rpic_0474, Rpic_0475